Exchange and demand reactions in an organism or community that the file does not name
Subsystem of S47_minglc_871_04-11-2021 (andreas-wagner-uzh/community-assembly-2022), a genome-scale metabolic model of an organism or community that the file does not name. It holds 315 reactions.

Boundary reactions, extracellular space, leaves the system: g3ps; Glucuronate; kdo2-lipid iva; D-Lactate; progly; 3'-CMP; octanoate; Succinate; Pyruvate; Acetaldehyde; malttr; hacolipa; acolipa; glyc3p; ttdca; din; udpacgal; gtp; for; chol; 3amp; glcr; no; 3gmp; gal; idon-L; fald; 3ump; tyr-L; trp-L; D-Malate; acmum; tyrp; tre; adn; cit; csn; fuc-L; arab-L; pppn; ins; udpgal; g3pi; galctn-L; dca; tma; butso3; so2; ddca; cgly; LalaDgluMdapDala; manglyc; adocbl; malthx; ala-L; gly; gthrd; fecrm; xyl-D; fe3; maltpt; no3; so3; cys-D; melib; lipa_cold; skm; feenter; asn-L; cytd; xylu-L; fe3dhbzs; feoxam; udpg; oxam; ptrc; thm; dgmp; ac; peamn; duri; cpgn; 4hba; acac; cys-L; uacgam; gmp; glyc; 3hcinnm; gam6p; his-L; eca4colipa; h2o2; etoh; gua; ade; ump; 23cump; sulfac; rib-D; acgam; 12ppd-R; nac; xmp; 12ppd-S; cbl1; 3hpppn; colipa; 4-hydroxy-5-methyl-3(2H)-furanone; gam; cpgn-un; metsox-S-L; dump; ser-D; cu; 2,5-Diaminopentanoate; tmao; thrp; halipa; fruur; gln-L; glyb; no2; 23cgmp; pro-L; acnam; hdca; n2o; lys-L; akg; hxan; frulys; ile-L; uri; mso3; pacald; lipa; lac-L; man6p; 23dappa; 26dap-M; glyald; taur; 23ccmp; enlipa; pnto-R; dimp; fe3hox; dtmp; glyc2p.
Boundary reactions, extracellular space, leaves the system: gdp; psclys; 2ddglcn; dms; nmn; ppt; mnl; Sorbitol; 5dglcn; alltn; acser; 34dhpac; hxa; tym; tartr-L; inost; g3pg; 14glucan; alaala; but; cmp; ppa; enter; ser-L; f6p; galct-D; anhgm; xtsn; etha; aacald; asp-L; ura; dAMP; fe3dcit; 4abut; metsox-R-L; rmn; 15dap; xan; dopa; glyclt; 23camp; fru; ocdcea; ocdca; galur; pser-L; dcyt; thr-L; hdcea; malt; fe3hox-un; tcynt; gal1p; hom-L; met-D; indole; r5p; g1p; dha; thym; g3pc; sucr; ttdcea; dgsn; lyx-L; acgam1p; orot; galctn-D; cyan; met-L; ppal; cynt; thymd; dad-2; isetac; Fumarate; tsul; leu-L; ethso3; h2s; LalaDgluMdap; gal-bD; ascb-L; pheme; imp; val-L; gsn; ala-B; glu-L; arg-L; dmso; all-D; amp; minohp; urea; acmana; arbtn; arbtn; g3pe; h2; dcmp; fecrm-un; Glycerate; 5'-deoxyribose; acgal; feoxam-un; galt; maltttr; lcts; agm; ala-D; glcn; mmet; spmd; glcur1p; udpglcur; g6p; acgal1p; phe-L; man; mal-L; 4hoxpacd; 3-Hydroxypropanoate; C01013; 5-Methylthio-D-ribose; C03089; L-alanine-D-glutamate; L-alanine-L-glutamate; Arbutin; C06186; Aerobactin; Biotin; C00120; N,N'-diacetylchitobiose; C01674; Core oligosaccharide lipid A diphosphate; fe3hox-un; feoxam-un; L-Galactonate; C15930; Lipoate; C00725; Methanol; C00132; metsox_S__L_e; L-Methionine Sulfoxide; Pyridoxamine; C00534; Pyridoxal; C00250; Pyridoxine; C00314; Quinate; C00296; D-tartrate; C02107.
Boundary reactions, extracellular space, both ways: mg2; o2; cu2; so4; glc-D; pi; h2o; ca2; co2; mobd; Chloride; fe2; mn2; ni2; zn2; cobalt2; k; h; nh4; Chloride; C00698.
Boundary reactions, cytosol, leaves the system: amob; oxam.